De Novo Triacylglycerol Biosynthesis TG(16:1(9Z)/18:2(9Z,12Z)/18:3(6Z,9Z,12Z)) (SMP0021447, PW022322)

Organism: Homo sapiens
Category: Metabolic

Description
A triglyceride (TG, triacylglycerol, TAG, or triacylglyceride) is an ester derived from glycerol and three fatty acids. Triglycerides are the main constituents of body fat in humans and other animals, as well as vegetable fat. They are also present in the blood to enable the bidirectional transference of adipose fat and blood glucose from the liver, and are a major component of human skin oils. (Wikipedia) De novo biosynthesis of triglycerides is also known as the phosphatidic acid pathway, and it is mainly associated with the liver and adipose tissue. All membrane-localized enzymes are coloured dark green in the image. First, dihydroxyacetone phosphate (or glycerone phosphate) from glycolysis is used by the cytosolic enzyme glycerol-3-phosphate dehydrogenase [NAD(+)] to synthesize sn-glycerol 3-phosphate. Second, the mitochondrial outer membrane enzyme glycerol-3-phosphate acyltransferase esterifies an acyl-group to the sn-1 position of sn-glycerol 3-phosphate to form 1-acyl-sn-glycerol 3-phosphate (lysophosphatidic acid or LPA). The next three steps are localized to the endoplasmic reticulum membrane. The enzyme 1-acyl-sn-glycerol-3-phosphate acyltransferase converts LPA into phosphatidic acid (1,2-diacyl-sn-glycerol 3-phosphate) by esterifying an acyl-group to the sn-2 position of the glycerol backbone. Next, magnesium-dependent phosphatidate phosphatase catalyzes the conversion of phosphatidic acid into diacylglycerol. Last, the enzyme diacylglycerol O-acyltransferase synthesizes triacylglycerol from diacylglycerol and a fatty acyl-CoA.

Proteins
Glycerol-3-phosphate acyltransferase 1, mitochondrial (GPAM, Q9HCL2); Glycerol-3-phosphate dehydrogenase [NAD(+)], cytoplasmic (GPD1, P21695); 1-acyl-sn-glycerol-3-phosphate acyltransferase alpha (AGPAT1, Q99943); Diacylglycerol O-acyltransferase 1 (DGAT1, O75907); Phosphatidate phosphatase LPIN1 (LPIN1, Q14693)

Metabolites
Coenzyme A; DG(16:1(9Z)/18:2(9Z,12Z)/0:0); Dihydroxyacetone phosphate; Glycerol 3-phosphate; Hydrogen Ion; LPA(16:1(9Z)/0:0); Linoleoyl-CoA; NAD; NADH; PA(16:1(9Z)/18:2(9Z,12Z)); Palmitoleyl-CoA; Phosphate; TG(16:1(9Z)/18:2(9Z,12Z)/18:3(6Z,9Z,12Z)); Water; gamma-Linolenoyl-CoA

Steps
1. NADH + Dihydroxyacetone phosphate + Hydrogen Ion => NAD + Glycerol 3-phosphate; catalysed by Glycerol-3-phosphate dehydrogenase [NAD(+)], cytoplasmic (GPD1)
2. Palmitoleyl-CoA + Glycerol 3-phosphate => Coenzyme A + LPA(16:1(9Z)/0:0); catalysed by Glycerol-3-phosphate acyltransferase 1, mitochondrial (GPAM)
3. Linoleoyl-CoA + LPA(16:1(9Z)/0:0) => Coenzyme A + PA(16:1(9Z)/18:2(9Z,12Z)); catalysed by 1-acyl-sn-glycerol-3-phosphate acyltransferase alpha (AGPAT1)
4. PA(16:1(9Z)/18:2(9Z,12Z)) + Water => DG(16:1(9Z)/18:2(9Z,12Z)/0:0) + Phosphate; catalysed by Phosphatidate phosphatase LPIN1 (LPIN1)
5. gamma-Linolenoyl-CoA + DG(16:1(9Z)/18:2(9Z,12Z)/0:0) => Coenzyme A + TG(16:1(9Z)/18:2(9Z,12Z)/18:3(6Z,9Z,12Z)); catalysed by Diacylglycerol O-acyltransferase 1 (DGAT1)

Linked pathways
Glycolysis via Dihydroxyacetone phosphate

References
PMID 18238778, PMID 21873652, PMID 16214399, PMID 8944226, PMID 24549054, PMID 7772607, PMID 14702039, PMID 17974005